AGORA2 Clostridium botulinum C str Eklund: Peptide metabolism
Organism: Clostridium botulinum C str Eklund
19 reactions and 6 genes.

1. alpha-amino acid:NAD+ oxidoreductase (deaminating)
   alpha-Amino acid + H2O + NAD+ ⇌ 2-Oxocarboxylate + NADH + Ammonium  (cytosol)
   Genes: WP_003364414.1

2. Hydrolysis of L-alanyl-L-aspartate, EC 3.4.11.23
   L-alanyl-L-aspartate + H2O ⇌ L-alanine + L-aspartate  (cytosol)
   Genes: (CBC_RS05455 or CBC_RS11975 or WP_043989230.1) or CBC_RS12290 or CBC_RS02170

3. Hydrolysis of L-alanyl-L-glutamine, EC 3.4.11.23
   L-alanyl-L-glutamine + H2O ⇌ L-alanine + L-glutamine  (cytosol)
   Genes: (CBC_RS05455 or CBC_RS11975 or WP_043989230.1) or CBC_RS12290 or CBC_RS02170

4. Hydrolysis of L-alanyl-L-glutamate, EC 3.4.11.23
   L-alanyl-L-glutamate + H2O ⇌ L-alanine + L-glutamate  (cytosol)
   Genes: (CBC_RS11975 or CBC_RS05455 or WP_043989230.1) or CBC_RS12290 or CBC_RS02170

5. Hydrolysis of L-alanylglycine, EC 3.4.11.23
   L-alanylglycine + H2O ⇌ L-alanine + Glycine  (cytosol)
   Genes: (WP_043989230.1 or CBC_RS11975 or CBC_RS05455) or CBC_RS12290 or CBC_RS02170

6. Hydrolysis of L-alanyl-L-histidine, EC 3.4.11.23
   L-alanyl-L-histidine + H2O ⇌ L-alanine + L-histidine  (cytosol)
   Genes: (CBC_RS05455 or CBC_RS11975 or WP_043989230.1) or CBC_RS12290 or CBC_RS02170

7. Hydrolysis of L-alanyl-L-leucine, EC 3.4.11.23
   L-alanyl-L-leucine + H2O ⇌ L-alanine + L-leucine  (cytosol)
   Genes: (WP_043989230.1 or CBC_RS05455 or CBC_RS11975) or CBC_RS12290 or CBC_RS02170

8. Hydrolysis of L-alanyl-L-threonine, EC 3.4.11.23
   L-alanyl-L-threonine + H2O ⇌ L-alanine + L-threonine  (cytosol)
   Genes: (CBC_RS05455 or CBC_RS11975 or WP_043989230.1) or CBC_RS12290 or CBC_RS02170

9. Hydrolysis of L-methionyl-L-alanine, EC 3.4.11.23
   H2O + L-methionyl-L-alanine ⇌ L-alanine + L-methionine  (cytosol)
   Genes: (WP_043989230.1 or CBC_RS05455 or CBC_RS11975) or CBC_RS12290 or CBC_RS02170

10. Hydrolysis of Glycyl-L-methionine, EC 3.4.11.23
   Glycyl-L-methionine + H2O ⇌ Glycine + L-methionine  (cytosol)
   Genes: (CBC_RS05455 or CBC_RS11975 or WP_043989230.1) or CBC_RS12290 or CBC_RS02170

11. Hydrolysis of Glycyl-L-asparagine, EC 3.4.11.23
   Glycyl-L-asparagine + H2O ⇌ L-asparagine + Glycine  (cytosol)
   Genes: (WP_043989230.1 or CBC_RS05455 or CBC_RS11975) or CBC_RS12290 or CBC_RS02170

12. Hydrolysis of Glycyl-L-aspartate, EC 3.4.11.23
   Glycyl-L-aspartate + H2O ⇌ L-aspartate + Glycine  (cytosol)
   Genes: (CBC_RS05455 or CBC_RS11975 or WP_043989230.1) or CBC_RS12290 or CBC_RS02170

13. Hydrolysis of Glycyl-L-glutamine, EC 3.4.11.23
   Glycyl-L-glutamine + H2O ⇌ L-glutamine + Glycine  (cytosol)
   Genes: (CBC_RS05455 or CBC_RS11975 or WP_043989230.1) or CBC_RS12290 or CBC_RS02170

14. Hydrolysis of Glycyl-L-glutamate, EC 3.4.11.23
   Glycyl-L-glutamate + H2O ⇌ L-glutamate + Glycine  (cytosol)
   Genes: (CBC_RS11975 or CBC_RS05455 or WP_043989230.1) or CBC_RS12290 or CBC_RS02170

15. Hydrolysis of Glycylleucine, EC 3.4.11.2
   Glycylleucine + H2O ⇌ Glycine + L-leucine  (cytosol)
   Genes: (CBC_RS05455 or CBC_RS11975 or WP_043989230.1) or CBC_RS12290 or CBC_RS02170

16. Hydrolysis of Glycylphenylalanine, EC 3.4.11.2
   Glycylphenylalanine + H2O ⇌ Glycine + L-phenylalanine  (cytosol)
   Genes: (CBC_RS05455 or CBC_RS11975 or WP_043989230.1) or CBC_RS12290 or CBC_RS02170

17. Hydrolysis of Prolylglycine, EC 3.4.13.18
   Glycylproline + H2O ⇌ Glycine + L-proline  (cytosol)
   Genes: (WP_043989230.1 or CBC_RS11975 or CBC_RS05455) or CBC_RS12290 or CBC_RS02170

18. Hydrolysis of Glycyl-L-tyrosine, EC 3.4.11.23
   Glycyl-L-tyrosine + H2O ⇌ Glycine + L-tyrosine  (cytosol)
   Genes: (WP_043989230.1 or CBC_RS05455 or CBC_RS11975) or CBC_RS12290 or CBC_RS02170

19. Gly-Cys aminopeptidase
   Gly-Cys + H2O → L-cysteine + Glycine  (cytosol)
   Genes: (WP_043989230.1 or CBC_RS11975 or CBC_RS05455) or CBC_RS12290 or CBC_RS02170